Glycolysis/gluconeogenesis in Streptococcus agalactiae MRI Z1 023
Subsystem of AGORA2 Streptococcus agalactiae MRI Z1 023, a genome-scale metabolic model of Streptococcus agalactiae MRI Z1 023, version 2.01. It holds 32 reactions and 49 genes.

1. 6-phospho-beta-glucosidase (6PHBG), EC 3.2.1.86
   H2O + Salicin 6-phosphate => 2-(Hydroxymethyl)phenol + D-Glucose 6-phosphate  (cytosol)
   Genes: QOR44_RS03780 [WP_000215673.1] or SAG0141_RS112730

2. alpha-D-Glucose 6-phosphate ketol-isomerase (G6PI), EC 5.3.1.9
   D-Glucose 6-phosphate <=> beta-D-glucose 6-phosphate  (cytosol)
   Genes: QOR44_RS02235 [WP_000148892.1] or SAG0141_RS114115

3. beta-D-Glucose 6-phosphate ketol-isomerase (G6PI3), EC 5.3.1.9
   beta-D-glucose 6-phosphate <=> D-Fructose 6-phosphate  (cytosol)
   Genes: QOR44_RS02235 [WP_000148892.1] or SAG0141_RS114115

4. Phosphofructokinase (PFK), EC 2.7.1.11
   ATP + D-Fructose 6-phosphate => ADP + D-Fructose 1,6-bisphosphate + H+  (cytosol)
   Genes: 1154865.3.1643_22.peg

5. Fructose-Bisphosphate Aldolase (FBA), EC 4.1.2.13
   D-Fructose 1,6-bisphosphate <=> Dihydroxyacetone phosphate + Glyceraldehyde 3-phosphate  (cytosol)
   Genes: 1154865.3.1041_5.peg

6. Triose-Phosphate Isomerase (TPI), EC 5.3.1.1
   Dihydroxyacetone phosphate <=> Glyceraldehyde 3-phosphate  (cytosol)
   Genes: 1154865.3.1794_45.peg

7. glyceraldehyde-3-phosphate dehydrogenase (NADP+) irreversible (D_GLY3PRi)
   Glyceraldehyde 3-phosphate + H2O + NADP+ => 3-Phospho-D-glycerate + 2 H+ + NADPH  (cytosol)
   Genes: SAG0141_RS112880

8. Phosphoglycerate Kinase (PGK), EC 2.7.2.3
   3-Phospho-D-glycerate + ATP <=> 3-Phospho-D-glyceroyl phosphate + ADP  (cytosol)
   Genes: 1154865.3.823_30.peg

9. Glyceraldehyde-3-Phosphate Dehydrogenase (GAPD), EC 1.2.1.12, 1.2.1.59
   Glyceraldehyde 3-phosphate + NAD+ + phosphate <=> 3-Phospho-D-glyceroyl phosphate + H+ + NADH  (cytosol)

10. D-Glyceraldehyde-3-phosphate:NADP+ oxidoreductase(phosphorylating) (GAPD_NADP), EC 1.2.1.13, 1.2.1.59
   Glyceraldehyde 3-phosphate + NADP+ + phosphate <=> 3-Phospho-D-glyceroyl phosphate + H+ + NADPH  (cytosol)
   Genes: 1154865.3.1734_12.peg

11. Phosphoglycerate Mutase (PGM), EC 5.4.2.1, 5.4.2.11, 5.4.2.12
   D-Glycerate 2-phosphate <=> 3-Phospho-D-glycerate  (cytosol)
   Genes: 1154865.3.1793_33.peg

12. Fructose-Bisphosphatase (FBP), EC 3.1.3.11
   D-Fructose 1,6-bisphosphate + H2O => D-Fructose 6-phosphate + phosphate  (cytosol)
   Genes: 1154865.3.1986_9.peg

13. Glucose-6-Phosphate Isomerase (PGI), EC 5.3.1.9
   D-Glucose 6-phosphate <=> D-Fructose 6-phosphate  (cytosol)
   Genes: 1154865.3.1461_27.peg

14. Phosphoglucomutase (PGMT), EC 5.4.2.2, 5.4.2.5, 5.4.2.8
   D-Glucose 1-phosphate <=> D-Glucose 6-phosphate  (cytosol)
   Genes: QOR44_RS05340 [WP_000222547.1] or SAG0141_RS115180 or WP_017647075.1

15. Salicin 6 phosphate glucohydrolase (6PHBG2), EC 3.2.1.86
   H2O + Salicin 6-phosphate => 2-(Hydroxymethyl)phenol + beta-D-glucose 6-phosphate  (cytosol)
   Genes: (SAG0141_RS112730 or QOR44_RS03780 [WP_000215673.1]) or (QOR44_RS03780 [WP_000215673.1] or SAG0141_RS112730)

16. Arbutin 6-phosphate glucohydrolase (AB6PGH), EC 3.2.1.86
   Arbutin 6-phosphate + H2O => D-Glucose 6-phosphate + Hydroquinone  (cytosol)
   Genes: QOR44_RS03780 [WP_000215673.1] or SAG0141_RS112730

17. Arbutin 6-phosphate glucohydrolase (AB6PGH2), EC 3.2.1.86
   Arbutin 6-phosphate + H2O => beta-D-glucose 6-phosphate + Hydroquinone  (cytosol)
   Genes: (QOR44_RS03780 [WP_000215673.1] or SAG0141_RS112730) or (SAG0141_RS112730 or QOR44_RS03780 [WP_000215673.1])

18. Acetyl Coenzyme A Synthetase (ACS), EC 6.2.1.1
   Acetate + ATP + CoA => Acetyl-CoA + AMP + Diphosphate  (cytosol)

19. pyruvate dehydrogenase (dihydrolipoamide) reversible (PDHbr), EC 2.3.1.12
   S-Acetyldihydrolipoamide + CoA <=> Acetyl-CoA + dihydrolipoamide  (cytosol)
   Genes: SAG0141_RS113150

20. pyruvate dehydrogenase (dihydrolipoamide dehydrogenase) (PDHc), EC 1.8.1.4
   dihydrolipoamide + NAD+ => H+ + lipoamide + NADH  (cytosol)
   Genes: SAG0141_RS113155 or SAG0141_RS116205

21. alcohol dehydrogenase (ethanol) (ALCD2x), EC 1.1.1.1, 1.1.1.71
   Ethanol + NAD+ <=> Acetaldehyde + H+ + NADH  (cytosol)
   Genes: (QOR44_RS07990 [WP_001200719.1] or SAG0141_RS111235 or SAG0141_RS116980 or SAG0141_RS116975) or (SAG0141_RS116975 or SAG0141_RS116980 or QOR44_RS07990 [WP_001200719.1] or SAG0141_RS111235)

22. 6-phospho-beta-glucosidase (BGLA1), EC 3.2.1.86
   6-Phospho-beta-D-glucosyl-(1,4)-D-glucose + H2O => D-Glucose 6-phosphate + D-glucose  (cytosol)
   Genes: (QOR44_RS03780 [WP_000215673.1] or SAG0141_RS112730) or (QOR44_RS03780 [WP_000215673.1] or SAG0141_RS112730)

23. aldose 1-epimerase (glucose), reversible (GALM1r), EC 5.1.3.3
   beta D-glucose <=> D-glucose  (cytosol)
   Genes: SAG0141_RS111365 or SAG0141_RS111360 or QOR44_RS02455 [WP_000119699.1]

24. Hexokinase (D-Glucose:ATP) (HEX1), EC 2.7.1.1, 2.7.1.2
   ATP + D-glucose => ADP + D-Glucose 6-phosphate + H+  (cytosol)
   Genes: SAG0141_RS111515 or QOR44_RS02610 [WP_000038547.1]

25. Enolase (ENO), EC 4.2.1.11
   D-Glycerate 2-phosphate <=> H2O + Phosphoenolpyruvate  (cytosol)
   Genes: 1154865.3.1940_3.peg

26. Pyruvate Kinase (PYK), EC 2.7.1.40
   ADP + H+ + Phosphoenolpyruvate => ATP + Pyruvate  (cytosol)
   Genes: 1154865.3.1642_36.peg

27. L-Lactate Dehydrogenase (LDH_L), EC 1.1.1.27
   L-lactate + NAD+ <=> H+ + NADH + Pyruvate  (cytosol)
   Genes: (SAG0141_RS116130 or QOR44_RS00905 [WP_000197048.1] or SAG0141_RS113390 or QOR44_RS04470 [WP_000127487.1]) or (QOR44_RS00905 [WP_000197048.1] or QOR44_RS04470 [WP_000127487.1] or SAG0141_RS113390 or SAG0141_RS116130)

28. Pyruvate,phosphate dikinase. (PPDK), EC 2.7.9.1
   ATP + phosphate + Pyruvate => AMP + H+ + Phosphoenolpyruvate + Diphosphate  (cytosol)
   Genes: ppdK [WP_000448270.1] or SAG0141_RS115665

29. fructose-1-phosphate kinase (FRUK), EC 2.7.1.56
   ATP + D-Fructose 1-phosphate => ADP + D-Fructose 1,6-bisphosphate + H+  (cytosol)
   Genes: ((WP_017648264.1 or lacC [WP_000604311.1] or SAG0141_RS117760 or SAG0141_RS116560) and (SAG0141_RS119570 or pfkB [WP_000640760.1])) or (SAG0141_RS111345 or WP_017648408.1)

30. glucose-1-phosphate adenylyltransferase (GLGC), EC 2.7.7.27
   ATP + D-Glucose 1-phosphate + H+ => ADP alpha-D-glucoside(2-) + Diphosphate  (cytosol)
   Genes: SAG0141_RS113030 and (QOR44_RS04090 [WP_000787289.1] or SAG0141_RS113025)

31. ATPD-glucose 6-phosphotransferase (HEXb), EC 2.7.1.1
   ATP + beta D-glucose => ADP + beta-D-glucose 6-phosphate + H+  (cytosol)
   Genes: SAG0141_RS111515 or QOR44_RS02610 [WP_000038547.1]

32. Phosphofructokinase (PFK_2), EC 2.7.1.11
   ATP + D-Tagatose 6-phosphate => ADP + H+ + D-Tagatose 1,6-biphosphate  (cytosol)
   Genes: ((lacC [WP_000604311.1] or WP_017648264.1 or SAG0141_RS116560 or SAG0141_RS117760) and (pfkB [WP_000640760.1] or SAG0141_RS119570)) or SAG0141_RS113305 or SAG0141_RS117535 or (SAG0141_RS111345 or WP_017648408.1)